ethanol degradation III in an organism or community that the file does not name
Subsystem of Clostridium_sp_M62 (aitorres2/Analysis-of-Metabolic-Interactions-in-a-Synthetic-Consortium-Including-Butyrogenic-Gut-Microbes), a genome-scale metabolic model of an organism or community that the file does not name. It holds 28 reactions and 1 gene.

1. 2,5-dioxopentanoate:NADP+ 5-oxidoreductase (rxn00196_c0), EC 1.2.1.3, 1.1.1.70
   H2O + NADP + 2,5-Dioxopentanoate <=> 2 H+ + 2-Oxoglutarate + NADPH  (cytosol)
   Genes: contig_16_146275_145247

2. Acetaldehyde:NAD+ oxidoreductase (rxn00506_c0), EC 1.2.1.3, 1.1.1.70
   H2O + NAD + Acetaldehyde => 2 H+ + NADH + Acetate  (cytosol)
   Genes: contig_16_146275_145247

3. Acetate:CoA ligase (AMP-forming) (rxn00175_c0), EC 6.2.1.1
   ATP + CoA + Acetate => PPi + H+ + AMP + Acetyl-CoA  (cytosol)

4. ATP:acetate adenylyltransferase (rxn00226_c0), EC 6.2.1.1
   ATP + Acetate => PPi + Acetyl adenylate  (cytosol)

5. acetyl adenylate:CoA acetyltransferase (rxn00176_c0), EC 6.2.1.1
   CoA + Acetyl adenylate => H+ + AMP + Acetyl-CoA  (cytosol)

6. 3-aminopropanal:NAD+ oxidoreductase (rxn00653_c0), EC 1.2.1.3, 1.1.1.70
   2 H+ + NADH + beta-Alanine <=> H2O + NAD + 3-Aminopropanal  (cytosol)
   Genes: contig_16_146275_145247

7. D-Glyceraldehyde:NAD+ oxidoreductase (rxn01286_c0), EC 1.2.1.3, 1.1.1.70
   H2O + NAD + D-Glyceraldehyde => 2 H+ + NADH + Glycerate  (cytosol)
   Genes: contig_16_146275_145247

8. 4-Aminobutyraldehyde:NAD+ oxidoreductase (rxn01459_c0), EC 1.2.1.3, 1.1.1.70
   H2O + NADP + 4-Aminobutanal => 2 H+ + NADPH + GABA  (cytosol)
   Genes: contig_16_146275_145247

9. 4-aminobutanal:NAD+ 1-oxidoreductase (rxn01851_c0), EC 1.2.1.3, 1.1.1.70
   H2O + NAD + 4-Aminobutanal => 2 H+ + NADH + GABA  (cytosol)
   Genes: contig_16_146275_145247

10. Indole-3-acetaldehyde:NAD+ oxidoreductase (rxn01937_c0), EC 1.2.1.3, 1.1.1.70
   H2O + NAD + Indoleacetaldehyde <=> 2 H+ + NADH + Indoleacetate  (cytosol)
   Genes: contig_16_146275_145247

11. 2-Propyn-1-al:NAD+ oxidoreductase (rxn02106_c0), EC 1.2.1.3, 1.1.1.70
   H2O + NAD + 2-Propyn-1-al <=> 2 H+ + NADH + Propynoate  (cytosol)
   Genes: contig_16_146275_145247

12. D-Glucuronolactone:NAD+ oxidoreductase (rxn02122_c0), EC 1.2.1.3, 1.1.1.70
   2 H2O + NAD + Glucurone => 3 H+ + NADH + D-Glucarate  (cytosol)
   Genes: contig_16_146275_145247

13. 4-Trimethylammoniobutanal:NAD+ 1-oxidoreductase (rxn02350_c0), EC 1.2.1.3, 1.1.1.70
   H2O + NAD + 4-Trimethylammoniobutanal <=> 2 H+ + NADH + gamma-butyrobetaine  (cytosol)
   Genes: contig_16_146275_145247

14. 3,4-Dihydroxyphenylacetaldehyde:NAD+ oxidoreductase (rxn02364_c0), EC 1.2.1.3, 1.1.1.70
   H2O + NAD + Protocatechuatealdehyde <=> 2 H+ + NADH + Homoprotocatechuate  (cytosol)
   Genes: contig_16_146275_145247

15. (S)-Methylmalonate semialdehyde:NAD+ oxidoreductase (rxn02729_c0), EC 1.2.1.3, 1.1.1.70
   H2O + NAD + 3-Oxo-2-methylpropanoate <=> 2 H+ + NADH + Methylmalonate  (cytosol)
   Genes: contig_16_146275_145247

16. Imidazole acetaldehyde:NAD+ oxidoreductase (rxn02853_c0), EC 1.2.1.3, 1.1.1.70
   H2O + NAD + Imidazole acetaldehyde <=> 2 H+ + NADH + 4-Imidazoleacetate  (cytosol)
   Genes: contig_16_146275_145247

17. 3alpha,7alpha-Dihydroxy-5beta-cholestan-26-al:NAD+ oxidoreductase (rxn03106_c0), EC 1.2.1.3, 1.1.1.70
   H2O + NAD + 3alpha,7alpha-Dihydroxy-5beta-cholestan-26-al <=> 2 H+ + NADH + 3alpha,7alpha-Dihydroxy-5beta-cholestanate  (cytosol)
   Genes: contig_16_146275_145247

18. 3,4-Dihydroxymandelaldehyde:NAD+ oxidoreductase (rxn03335_c0), EC 1.2.1.3, 1.1.1.70
   H2O + NAD + 3,4-Dihydroxymandelaldehyde <=> 2 H+ + NADH + Dihydroxymandelic acid  (cytosol)
   Genes: contig_16_146275_145247

19. 3-Methoxy-4-hydroxyphenylglycolaldehyde:NAD+ oxidoreductase (rxn03343_c0), EC 1.2.1.3, 1.1.1.70
   H2O + NAD + 3-Methoxy-4-hydroxyphenylglycolaldehyde <=> 2 H+ + NADH + Vanillylmandelic acid  (cytosol)
   Genes: contig_16_146275_145247

20. 5-Hydroxyindoleacetaldehyde:NAD+ oxidoreductase (rxn03354_c0), EC 1.2.1.3, 1.1.1.70
   H2O + NAD + 5-Hydroxyindoleacetaldehyde <=> 2 H+ + NADH + 5-Hydroxyindoleacetate  (cytosol)
   Genes: contig_16_146275_145247

21. N4-Acetylaminobutanal:NAD+ oxidoreductase (rxn03423_c0), EC 1.2.1.3, 1.1.1.70
   H2O + NAD + N4-Acetylaminobutanal <=> 2 H+ + NADH + 4-Acetamidobutanoate  (cytosol)
   Genes: contig_16_146275_145247

22. Chloroacetaldehyde:NAD+ oxidoreductase (rxn03598_c0), EC 1.2.1.3, 1.1.1.70
   H2O + NAD + 2-Chloroethanal <=> 2 H+ + NADH + Chloroacetic acid  (cytosol)
   Genes: contig_16_146275_145247

23. Aldehyde:NAD+ oxidoreductase (rxn04234_c0), EC 1.2.1.3, 1.1.1.70
   H2O + NAD + Perillaldehyde <=> 2 H+ + NADH + Perillic acid  (cytosol)
   Genes: contig_16_146275_145247

24. 1-octanal dehydrogenase (NAD+) (rxn09975_c0), EC 1.2.1.3, 1.1.1.70
   H2O + NAD + octanal <=> 2 H+ + NADH + octanoate  (cytosol)
   Genes: contig_16_146275_145247

25. fatty aldehyde dehydrogenase (rxn19124_c0), EC 1.2.1.3, 1.1.1.70
   H2O + NAD + 1-Octanal <=> 2 H+ + NADH + octanoate  (cytosol)
   Genes: contig_16_146275_145247

26. aldehyde dehydrogenase, putative / antiquitin, putative (rxn31363_c0), EC 1.2.1.3, 1.1.1.70
   H2O + NADP + Acetaldehyde => 2 H+ + NADPH + Acetate  (cytosol)
   Genes: contig_16_146275_145247

27. 3-Butyn-1-al:NAD+ oxidoreductase (rxn33160_c0), EC 1.2.1.3, 1.1.1.70
   H2O + NAD + 3-Butyn-1-al <=> 2 H+ + NADH + 3-Butynoate  (cytosol)
   Genes: contig_16_146275_145247

28. ALDEHYDE DEHYDROGENASE (rxn38862_c0), EC 1.2.1.3, 1.1.1.70
   H2O + NAD + 2-Oxopropanal => 2 H+ + Pyruvate + NADH  (cytosol)
   Genes: contig_16_146275_145247